# Cationic antimicrobial peptide (CAMP) resistance - Brucella suis ZW046
KEGG pathway bsg01503
Organism: Brucella suis ZW046 (Prokaryotes > Bacteria > Alphaproteobacteria > Brucella)
Projected from a reference pathway through KEGG orthologs, so not all of it need apply to this organism.
Class: Human Diseases > Drug resistance: antimicrobial

Interactions and regulation (reference wiring, genes placed by orthology)
* Key: -> activation, -| inhibition, => induced expression, =| repressed expression, --- binding, -+- dissociation, ..> indirect effect, -/- lost interaction, ... state change.
* IY72_05175 [acrA]/IY72_01295 [acrA]/IY72_12290 [acrA] --- IY72_05170 [acrB]/IY72_01300 [acrB]/IY72_12285 [acrB]
* the complex of IY72_05175 [acrA]/IY72_01295 [acrA]/IY72_12290 [acrA] + IY72_05170 [acrB]/IY72_01300 [acrB]/IY72_12285 [acrB] --- IY72_04430 [tolC]
* IY72_05455 [lpxA] -> KDO2-lipid A

Genes
* IY72_09285: sulfatase [K03760; EC 2.7.8.43]
* IY72_04290: N-acetylmuramoyl-L-alanine amidase [K01448; EC 3.5.1.28]
* IY72_12050: N-acetylmuramoyl-L-alanine amidase [K01448; EC 3.5.1.28]
* IY72_02850: serine peptidase [K04771; EC 3.4.21.107]
* IY72_06620: serine protease [K04771; EC 3.4.21.107]
* IY72_05175: RND transporter MFP subunit [K03585]
* IY72_01295: hemolysin D [K03585]
* IY72_12290: hemolysin D [K03585]
* IY72_05170: acriflavine resistance protein B [K18138]
* IY72_01300: RND transporter [K18138]
* IY72_12285: RND transporter [K18138]
* IY72_04430: transporter [K12340]
* IY72_05455: UDP-N-acetylglucosamine acyltransferase [K00677; EC 2.3.1.129]
* IY72_13535: lysylphosphatidylglycerol synthetase [K14205; EC 2.3.2.3]
